A KEGG organism pathway
Organism: Chlamydia trachomatis E/Bour (Prokaryotes > Bacteria > Chlamydiota > Chlamydia)
Derived from the reference map by orthology, which does not show that the pathway is active here.

Reaction sequence 1 (genes listed for only part of it)
1. CO2 + D-Ribulose 1,5-bisphosphate => 3-Phospho-D-glycerate. Reaction R00024. No gene is listed for this step.
2. 3-Phospho-D-glycerate => 3-Phospho-D-glyceroyl phosphate. ATP + 3-Phospho-D-glycerate <=> ADP + 3-Phospho-D-glyceroyl phosphate (R01512, EC 2.7.2.3). Catalysed by phosphoglycerate kinase: BOUR_00741.
3. 3-Phospho-D-glyceroyl phosphate => D-Glyceraldehyde 3-phosphate. D-Glyceraldehyde 3-phosphate + Orthophosphate + NAD+ <=> 3-Phospho-D-glyceroyl phosphate + NADH + H+ (R01061, EC 1.2.1.12). Catalysed by glyceraldehyde 3-phosphate dehydrogenase (phosphorylating): BOUR_00541.
4. D-Glyceraldehyde 3-phosphate <=> Glycerone phosphate (R01015, EC 5.3.1.1). Catalysed by triosephosphate isomerase (TIM): BOUR_00346.
5. D-Glyceraldehyde 3-phosphate + Glycerone phosphate => D-Fructose 1,6-bisphosphate. D-Fructose 1,6-bisphosphate <=> Glycerone phosphate + D-Glyceraldehyde 3-phosphate (R01068, EC 4.1.2.13). Catalysed by fructose-bisphosphate aldolase, class I: BOUR_00225.
6. D-Fructose 1,6-bisphosphate => D-Fructose 6-phosphate. Reaction R00762. No gene is listed for this step.
7. D-Fructose 6-phosphate + D-Glyceraldehyde 3-phosphate <=> D-Erythrose 4-phosphate + D-Xylulose 5-phosphate (R01067, EC 2.2.1.1). Catalysed by transketolase: BOUR_00806.
8. D-Erythrose 4-phosphate + Glycerone phosphate => Sedoheptulose 1,7-bisphosphate. Sedoheptulose 1,7-bisphosphate <=> Glycerone phosphate + D-Erythrose 4-phosphate (R01829, EC 4.1.2.13). Catalysed by fructose-bisphosphate aldolase, class I: BOUR_00225.
9. From the product of step 7: D-Erythrose 4-phosphate + D-Fructose 6-phosphate => Sedoheptulose 7-phosphate + D-Glyceraldehyde 3-phosphate. Sedoheptulose 7-phosphate + D-Glyceraldehyde 3-phosphate <=> D-Erythrose 4-phosphate + D-Fructose 6-phosphate (R08575, EC 2.2.1.2). Catalysed by transaldolase: BOUR_00325.
10. From the product of step 8: Sedoheptulose 1,7-bisphosphate => Sedoheptulose 7-phosphate. Reaction R01845. No gene is listed for this step.
11. Sedoheptulose 7-phosphate + D-Glyceraldehyde 3-phosphate <=> D-Ribose 5-phosphate + D-Xylulose 5-phosphate (R01641, EC 2.2.1.1). Catalysed by transketolase: BOUR_00806.
12. D-Ribose 5-phosphate <=> D-Ribulose 5-phosphate (R01056, EC 5.3.1.6). Catalysed by ribose 5-phosphate isomerase A: BOUR_00223.
13. From the product of step 11: D-Xylulose 5-phosphate => D-Ribulose 5-phosphate. D-Ribulose 5-phosphate <=> D-Xylulose 5-phosphate (R01529, EC 5.1.3.1). Catalysed by ribulose-phosphate 3-epimerase: BOUR_00125.
14. D-Ribulose 5-phosphate => D-Ribulose 1,5-bisphosphate. Reaction R01523. No gene is listed for this step.

Further reactions
  Oxaloacetate => (S)-Malate. (S)-Malate + NAD+ <=> Oxaloacetate + NADH + H+ (R00342, EC 1.1.1.37). Catalysed by malate dehydrogenase: BOUR_00400.

The pathway described above: Carbon fixation in photosynthetic organisms - Chlamydia trachomatis E/Bour
KEGG pathway ctrb00710
Class: Metabolism > Energy metabolism
